One subsystem of AGORA2 Klebsiella pneumoniae UHKPC04, a genome-scale metabolic model of Klebsiella pneumoniae UHKPC04, version 2.01: 15 reactions and 24 genes.
Reactions are grouped by the subsystem they have in other AGORA2 strains.

1. 4-amino-5-hydroxymethyl-2-methylpyrimidine synthetase
   5-amino-1-(5-phospho-D-ribosyl)imidazole + H2O → 4-Amino-5-hydroxymethyl-2-methylpyrimidine + glycolaldehyde + 0.5 O2 + phosphate  (cytoplasm)
   Genes: HK33_RS12020

2. hydroxymethylpyrimidine kinase (ATP), EC 2.7.1.49
   4-Amino-5-hydroxymethyl-2-methylpyrimidine + ATP → 4-Amino-2-methyl-5-phosphomethylpyrimidine + ADP + H+  (cytoplasm)
   Genes: HK33_RS06290

3. phosphomethylpyrimidine kinase, EC 2.7.4.7
   4-Amino-2-methyl-5-phosphomethylpyrimidine + ATP → 2-Methyl-4-amino-5-hydroxymethylpyrimidine diphosphate + ADP  (cytoplasm)
   Genes: 1284823.3.4133_18.peg

4. thiamine-phosphate diphosphorylase, EC 2.5.1.3
   2-Methyl-4-amino-5-hydroxymethylpyrimidine diphosphate + 4-Methyl-5-(2-phosphoethyl)-thiazole + H+ → Diphosphate + Thiamin monophosphate  (cytoplasm)
   Genes: HK33_RS12015

5. Thiamin Phosphatase, EC 3.1.3.1, 3.1.3.100, 3.1.3.2
   H2O + Thiamin monophosphate → phosphate + Thiamin  (cytoplasm)
   Genes: WP_002911505.1

6. thiamine kinase, EC 2.7.1.89
   ATP + Thiamin → ADP + H+ + Thiamin monophosphate  (cytoplasm)
   Genes: WP_004150819.1 or HK33_RS20755 or WP_004146797.1

7. thiamine-phosphate kinase, EC 2.7.4.16
   ATP + Thiamin monophosphate → ADP + Thiamine diphosphate  (cytoplasm)
   Genes: WP_002891357.1 or HK33_RS23605

8. Thiamine-phosphate diphosphorylase
   2-Methyl-4-amino-5-hydroxymethylpyrimidine diphosphate + 4-Methyl-5-[2-(phosphonooxy)ethyl]-1,3-thiazole-2-carboxylate + 2 H+ ⇌ CO2 + Diphosphate + Thiamin monophosphate  (cytoplasm)
   Genes: 1284823.3.2982_5.peg

9. thiaminase, EC 3.5.99.2
   H2O + Thiamin → 4-Amino-5-hydroxymethyl-2-methylpyrimidine + 4-Methyl-5-(2-hydroxyethyl)-thiazole + H+  (cytoplasm)
   Genes: WP_004151545.1 or WP_002894749.1 or HK33_RS13465

10. hydroxyethylthiazole kinase, EC 2.7.1.50
   4-Methyl-5-(2-hydroxyethyl)-thiazole + ATP → 4-Methyl-5-(2-phosphoethyl)-thiazole + ADP + H+  (cytoplasm)
   Genes: HK33_RS06285 or WP_004151131.1

11. 4-amino-2-methyl-5-phosphomethylpyrimidine synthetase
   5-amino-1-(5-phospho-D-ribosyl)imidazole + H2O + NAD+ → 4-Amino-2-methyl-5-phosphomethylpyrimidine + 2 Formate + 3 H+ + NADH  (cytoplasm)

12. 4-amino-2-methyl-5-phosphomethylpyrimidine synthetase
   5-amino-1-(5-phospho-D-ribosyl)imidazole + S-Adenosyl-L-methionine → 4-Amino-2-methyl-5-phosphomethylpyrimidine + carbon monoxide + 5-Deoxyadenosine + Formate + 2 H+ + L-methionine  (cytoplasm)
   Genes: 1284823.3.2981_16.peg

13. tRNA uracil 4-sulfurtransferase
   Adenylyl-[ThiS protein] + S-sulfanylcysteine-[IscS protein] + NADPH ⇌ AMP + HS-[IscS protein] + NADP+ + Thiocarboxy-[ThiS protein]  (cytoplasm)
   Genes: 1284823.3.656_15.peg

14. Thiazole synthase
   1-deoxy-D-xylulose 5-phosphate + Iminoglycine + Thiocarboxy-[ThiS protein] ⇌ 2-[(2R,5Z)-2-Carboxy-4-methylthiazol-5(2H)-ylidene]ethyl phosphate + 2 H2O + H+ + [ThiS protein]  (cytoplasm)
   Genes: 1284823.3.2985.peg

15. thiazole phosphate synthesis
   ATP + L-cysteine + 1-deoxy-D-xylulose 5-phosphate + L-tyrosine → 4-Hydroxy-benzyl alcohol + 4-Methyl-5-(2-phosphoethyl)-thiazole + L-alanine + AMP + CO2 + H2O + H+ + Diphosphate  (cytoplasm)
   Genes: HK33_RS12010 and (HK33_RS0127755 or WP_002884183.1) and unknown gene and WP_002908867.1 and HK33_RS12005 and unknown gene

Subsystem: Thiamine metabolism